GCA_051201525.1 (dienerlab/2026_strain_course): cholesterol degradation to androstenedione I (cholesterol oxidase)
Organism: an organism or community that the file does not name
38 reactions and 2 genes.

- CoA + 3-Oxoadipyl-CoA => Acetyl-CoA + Succinyl-CoA in the cytosol. Succinyl-CoA:acetyl-CoA C-acyltransferase (EC 2.3.1.16, 2.3.1.9), encoded by CP170812_1_1181. KEGG R00829; MetaNetX MNXR94967.
- Acetyl-CoA + Propionyl-CoA <=> CoA + 2-Methylacetoacetyl-CoA in the cytosol. acetyl-CoA:propanoyl-CoA 2-C-acetyltransferase (EC 2.3.1.16, 2.3.1.9), encoded by CP170812_1_1181. KEGG R00927; MetaNetX MNXR95195.
- Acetyl-CoA + Butyryl-CoA <=> CoA + 3-Oxohexanoyl-CoA in the cytosol. butanoyl-CoA:acetyl-CoA C-butanoyltransferase (EC 2.3.1.16, 2.3.1.9), encoded by CP170812_1_1181. KEGG R01177; MetaNetX MNXR95196.
- NAD + (S)-Hydroxyhexanoyl-CoA <=> H+ + NADH + 3-Oxohexanoyl-CoA in the cytosol. (S)-Hydroxyhexanoyl-CoA:NAD+ oxidoreductase (EC 1.1.1.35), encoded by CP170812_1_1183. KEGG R04748; MetaNetX MNXR100543.
- Acetyl-CoA + Octanoyl-CoA <=> CoA + 3-Oxodecanoyl-CoA in the cytosol. Octanoyl-CoA:acetyl-CoA C-acyltransferase (EC 2.3.1.16, 2.3.1.9), encoded by CP170812_1_1181. KEGG R03778; MetaNetX MNXR95198.
- NAD + (S)-Hydroxydecanoyl-CoA <=> H+ + NADH + 3-Oxodecanoyl-CoA in the cytosol. (S)-Hydroxydecanoyl-CoA:NAD+ oxidoreductase (EC 1.1.1.35), encoded by CP170812_1_1183. KEGG R04743; MetaNetX MNXR100545.
- Acetyl-CoA + Myristoyl-CoA <=> CoA + 3-Oxopalmitoyl-CoA in the cytosol. myristoyl-CoA:acetylCoA C-myristoyltransferase (EC 2.3.1.16, 2.3.1.9), encoded by CP170812_1_1181. KEGG R03991; MetaNetX MNXR95203.
- NAD + (S)-3-Hydroxyhexadecanoyl-CoA <=> H+ + NADH + 3-Oxopalmitoyl-CoA in the cytosol. (S)-3-Hydroxyhexadecanoyl-CoA:NAD+ oxidoreductase (EC 1.1.1.35), encoded by CP170812_1_1183. KEGG R04737; MetaNetX MNXR100548.
- Acetyl-CoA + Decanoyl-CoA <=> CoA + 3-Oxododecanoyl-CoA in the cytosol. Decanoyl-CoA:acetyl-CoA C-acyltransferase (EC 2.3.1.16, 2.3.1.9), encoded by CP170812_1_1181. KEGG R04742; MetaNetX MNXR95200.
- NAD + (S)-3-Hydroxydodecanoyl-CoA <=> H+ + NADH + 3-Oxododecanoyl-CoA in the cytosol. (S)-3-Hydroxydodecanoyl-CoA:NAD+ oxidoreductase (EC 1.1.1.35), encoded by CP170812_1_1183. KEGG R04741; MetaNetX MNXR100546.
- Acetyl-CoA + Hexanoyl-CoA <=> CoA + 3-Oxooctanoyl-CoA in the cytosol. Hexanoyl-CoA:acetyl-CoA C-acyltransferase (EC 2.3.1.16, 2.3.1.9), encoded by CP170812_1_1181. KEGG R04747; MetaNetX MNXR109092.
- NAD + (S)-Hydroxyoctanoyl-CoA <=> H+ + NADH + 3-Oxooctanoyl-CoA in the cytosol. (S)-Hydroxyoctanoyl-CoA:NAD+ oxidoreductase (EC 1.1.1.35), encoded by CP170812_1_1183. KEGG R04745; MetaNetX MNXR100544.
- CoA + Benzoyl acetyl-CoA <=> H+ + Acetyl-CoA + Benzoyl-CoA in the cytosol. rxn03796 (EC 2.3.1.16, 2.3.1.9), encoded by CP170812_1_1181. KEGG R05506; MetaNetX MNXR109642.
- Acetyl-CoA + Acyl-CoA <=> CoA + 3-Oxoacyl-CoA in the cytosol. Acyl-CoA:acetyl-CoA C-acyltransferase (EC 2.3.1.16, 2.3.1.9), encoded by CP170812_1_1181. KEGG R00391; MetaNetX MNXR100928.
- NAD + (S)-3-Hydroxyacyl-CoA <=> H+ + NADH + 3-Oxoacyl-CoA in the cytosol. (3S)-3-Hydroxyacyl-CoA:NAD+ oxidoreductase (EC 1.1.1.35), encoded by CP170812_1_1183. KEGG R01778; MetaNetX MNXR100551.
- Acetyl-CoA + Lauroyl-CoA <=> CoA + 3-Oxotetradecanoyl-CoA in the cytosol. Lauroyl-CoA:acetyl-CoA C-acyltransferase (EC 2.3.1.16, 2.3.1.9), encoded by CP170812_1_1181. KEGG R03858; MetaNetX MNXR95201.
- H+ + NADH + 3-Oxotetradecanoyl-CoA => NAD + (S)-3-Hydroxytetradecanoyl-CoA in the cytosol. (S)-3-Hydroxytetradecanoyl-CoA:NAD+ oxidoreductase (EC 1.1.1.35), encoded by CP170812_1_1183. KEGG R04739; MetaNetX MNXR100547.
- Acetyl-CoA + OPC6-CoA <=> CoA + 3-Oxo-OPC8-CoA in the cytosol. rxn07681 (EC 2.3.1.16, 2.3.1.9), encoded by CP170812_1_1181. KEGG R07891; MetaNetX MNXR111474.
- NAD + 3-Hydroxy-OPC8-CoA <=> H+ + NADH + 3-Oxo-OPC8-CoA in the cytosol. rxn07680 (EC 1.1.1.35), encoded by CP170812_1_1183. KEGG R07890; MetaNetX MNXR111473.
- Acetyl-CoA + OPC4-CoA <=> CoA + 3-Oxo-OPC6-CoA in the cytosol. rxn07685 (EC 2.3.1.16, 2.3.1.9), encoded by CP170812_1_1181. KEGG R07895; MetaNetX MNXR111478.
- NAD + 3-Hydroxy-OPC6-CoA <=> H+ + NADH + 3-Oxo-OPC6-CoA in the cytosol. rxn07684 (EC 1.1.1.35), encoded by CP170812_1_1183. KEGG R07894; MetaNetX MNXR111477.
- Acetyl-CoA + (+)-7-Isojasmonic acid CoA <=> CoA + 3-Oxo-OPC4-CoA in the cytosol. rxn07689 (EC 2.3.1.16, 2.3.1.9), encoded by CP170812_1_1181. KEGG R07899; MetaNetX MNXR111482.
- NAD + 3-Hydroxy-OPC4-CoA <=> H+ + NADH + 3-Oxo-OPC4-CoA in the cytosol. rxn07688 (EC 1.1.1.35), encoded by CP170812_1_1183. KEGG R07898; MetaNetX MNXR111481.
- Acetyl-CoA + (4Z,7Z,10Z,13Z,16Z,19Z)-Docosahexaenoyl-CoA <=> CoA + (6Z,9Z,12Z,15Z,18Z,21Z)-3-Oxotetracosahexa-6,9,12,15,18,21-enoyl-CoA in the cytosol. rxn07727 (EC 2.3.1.16, 2.3.1.9), encoded by CP170812_1_1181. KEGG R07937; MetaNetX MNXR111520.
- Acetyl-CoA + (4Z,7Z,10Z,13Z,16Z)-Docosapentaenoyl-CoA <=> CoA + (6Z,9Z,12Z,15Z,18Z)-3-Oxotetracosapenta-6,9,12,15,18-enoyl-CoA in the cytosol. rxn07743 (EC 2.3.1.16, 2.3.1.9), encoded by CP170812_1_1181. KEGG R07953; MetaNetX MNXR111536.
- CoA + 7-Methyl-3-oxo-6-octenoyl-CoA <=> Acetyl-CoA + 5-Methylhex-4-enoyl-CoA in the cytosol. 7-methyl-3-oxo-6-octenoyl-CoA:acetyl-CoA C-acyltransferase (EC 2.3.1.16, 2.3.1.9), encoded by CP170812_1_1181. KEGG R08091; MetaNetX MNXR111670.
- CoA + 5-Methyl-3-oxo-4-hexenoyl-CoA <=> H+ + Acetyl-CoA + Dimethylacryloyl-CoA in the cytosol. 3-methylcrotonyl-CoA:acetyl-CoA C-acyltransferase (EC 2.3.1.16, 2.3.1.9), encoded by CP170812_1_1181. KEGG R08095; MetaNetX MNXR111674.
- NAD + (S)-3-Hydroxybutyryl-CoA <=> H+ + NADH + Acetoacetyl-CoA in the cytosol. (S)-3-Hydroxybutanoyl-CoA:NAD+ oxidoreductase (EC 1.1.1.35), encoded by CP170812_1_1183. KEGG R01975; MetaNetX MNXR100541.
- NAD + 3alpha,7alpha,24-Trihydroxy-5beta-cholestanoyl-CoA <=> H+ + NADH + 3alpha,7alpha-Dihydroxy-5beta-24-oxocholestanoyl-CoA in the cytosol. 3alpha,7alpha,24-trihydroxy-5beta-cholestanoyl-CoA:NAD+ oxidoreductase (EC 1.1.1.35), encoded by CP170812_1_1183. KEGG R04810; MetaNetX MNXR109134.
- CoA + 3alpha,7alpha-Dihydroxy-5beta-24-oxocholestanoyl-CoA => Propionyl-CoA + Chenodeoxyglycocholoyl-CoA in the cytosol. acetyl-CoA C-acyltransferase, putative / 3-ketoacyl-CoA thiolase, putative (EC 2.3.1.16, 2.3.1.9), encoded by CP170812_1_1181.
- NAD + 3alpha,7alpha,12alpha,24-Tetrahydroxy-5beta-cholestanoyl-CoA <=> H+ + NADH + 3alpha,7alpha,12alpha-Trihydroxy-5beta-24-oxocholestanoyl-CoA in the cytosol. 3alpha,7alpha,12alpha,24-tetrahydroxy-5beta-cholestanoyl-CoA:NAD+ oxidoreductase (EC 1.1.1.35), encoded by CP170812_1_1183. KEGG R04812; MetaNetX MNXR109136.
- NAD + (24R,25R)-3alpha,7alpha,12alpha,24-Tetrahydroxy-5beta-cholestan-26- oyl-CoA <=> H+ + NADH + 3alpha,7alpha,12alpha-Trihydroxy-5beta-24-oxocholestanoyl-CoA in the cytosol. 3alpha,7alpha,12alpha,24-tetrahydroxy-5beta-cholestanoyl-CoA:NAD+ oxidoreductase (EC 1.1.1.35), encoded by CP170812_1_1183.
- NAD + (Hydroxymethylphenyl)succinyl-CoA <=> H+ + NADH + Benzoylsuccinyl-CoA in the cytosol. (3S)-3-Hydroxyacyl-CoA:NAD+ oxidoreductase (EC 1.1.1.35), encoded by CP170812_1_1183. KEGG R05575; MetaNetX MNXR109693.
- H+ + NADH + 3-Oxoadipyl-CoA => NAD + (3S)-3-Hydroxyadipyl-CoA in the cytosol. (S)-3-hydroxyacyl-CoA:NAD+ oxidoreductase (EC 1.1.1.35), encoded by CP170812_1_1183. KEGG R06941; MetaNetX MNXR100555.
- NAD + 3-Hydroxy-5-methylhex-4-enoyl-CoA <=> H+ + NADH + 5-Methyl-3-oxo-4-hexenoyl-CoA in the cytosol. 3-hydroxy-5-methylhex-4-enoyl-CoA:NAD+ oxidoreductase (EC 1.1.1.35), encoded by CP170812_1_1183. KEGG R08094; MetaNetX MNXR111673.
- NAD + (S)-3-Hydroxyoctadecanoyl-CoA => H+ + NADH + 3-Oxostearoyl-CoA in the cytosol. 3-hydroxyacyl-CoA dehydrogenase (3-oxooctadecanoyl-CoA) (EC 1.1.1.35), encoded by CP170812_1_1183.
- CoA + 3-Oxostearoyl-CoA => H+ + Acetyl-CoA + Palmitoyl-CoA in the cytosol. 3-ketoacyl-CoA thiolase (EC 2.3.1.16, 2.3.1.9), encoded by CP170812_1_1181.
- NAD + (2R)-3-hydroxy-2-methylpropanoate <=> H+ + NADH + (2S)-2-methyl-3-oxopropanoate in the cytosol. 3-Hydroxy-2-methylpropanoate:NAD+ oxidoreductase (EC 1.1.1.35), encoded by CP170812_1_1183.

Genes: CP170812_1_1181, CP170812_1_1183